Cardiolipin Biosynthesis CL(15:0/18:0/i-24:0/i-24:0) (SMP0299931)

Organism: Mus musculus
Category: Metabolite Pathway / Metabolic

Description
Cardiolipin (CL) is an important component of the inner mitochondrial membrane where it constitutes about 20% of the total lipid composition. It is essential for the optimal function of numerous enzymes that are involved in mitochondrial energy metabolism (Wikipedia). Cardiolipin biosynthesis occurs mainly in the mitochondria, but there also exists an alternative synthesis route for CDP-diacylglycerol that takes place in the endoplasmic reticulum. This second route may supplement this pathway. All membrane-localized enzymes are coloured dark green in the image. First, dihydroxyacetone phosphate (or glycerone phosphate) from glycolysis is used by the cytosolic enzyme glycerol-3-phosphate dehydrogenase [NAD(+)] to synthesize sn-glycerol 3-phosphate. Second, the mitochondrial outer membrane enzyme glycerol-3-phosphate acyltransferase esterifies an acyl-group to the sn-1 position of sn-glycerol 3-phosphate to form 1-acyl-sn-glycerol 3-phosphate (lysophosphatidic acid or LPA). Third, the enzyme 1-acyl-sn-glycerol-3-phosphate acyltransferase converts LPA into phosphatidic acid (PA or 1,2-diacyl-sn-glycerol 3-phosphate) by esterifying an acyl-group to the sn-2 position of the glycerol backbone. PA is then transferred to the inner mitochondrial membrane to continue cardiolipin synthesis. Fourth, magnesium-dependent phosphatidate cytidylyltransferase catalyzes the conversion of PA into CDP-diacylglycerol. Fifth, CDP-diacylglycerol--glycerol-3-phosphate 3-phosphatidyltransferase synthesizes phosphatidylglycerophosphate (PGP). Sixth, phosphatidylglycerophosphatase and protein-tyrosine phosphatase dephosphorylates PGP to form phosphatidylglycerol (PG). Last, cardiolipin synthase catalyzes the synthesis of cardiolipin by transferring a phosphatidyl group from a second CDP-diacylglycerol to PG. It requires a divalent metal cation cofactor.

Reactions among these elements
1. Dihydroxyacetone phosphate + NADH => Glycerol 3-phosphate + NAD; enzyme: Glycerol-3-phosphate dehydrogenase [NAD(+)], cytoplasmic (Gpd1)
2. CDP-DG(15:0/15:0) + Glycerol 3-phosphate => PGP(15:0/15:0) + Cytidine monophosphate; enzyme: CDP-diacylglycerol--glycerol-3-phosphate 3-phosphatidyltransferase, mitochondrial

Proteins
Glycerol-3-phosphate dehydrogenase [NAD(+)], cytoplasmic (Gpd1, P13707); Glycerol-3-phosphate dehydrogenase [NAD(+)], cytoplasmic (Gpd1, Q5DTS5); 1-Acyl-sn-glycerol-3-phosphate acyltransferase epsilon (Agpat5, Q9D1E8); 1-acyl-sn-glycerol-3-phosphate acyltransferase epsilon (Agpat5, Q8CGN6); Phosphatidate cytidylyltransferase 2 (Cds2, Q99L43); Phosphatidate cytidylyltransferase 2 (Cds2, Q6NSU1); CDP-diacylglycerol--glycerol-3-phosphate 3-phosphatidyltransferase, mitochondrial (Pgs1, Q8BHF7); CDP-diacylglycerol--glycerol-3-phosphate 3-phosphatidyltransferase, mitochondrial (Pgs1, Q8R4R7); Phosphatidylglycerophosphatase and protein-tyrosine phosphatase 1 (Ptpmt1, Q66GT5); Phosphatidylglycerophosphatase and protein-tyrosine phosphatase 1 (Ptpmt1, Q9D622); Glycerol-3-phosphate acyltransferase; Cardiolipin synthase

Genes in the diagram
Gpam, Crls1

Metabolites
CDP-DG(15:0/15:0); Coenzyme A; Cytidine monophosphate; Cytidine triphosphate; Dihydroxyacetone phosphate; Glycerol 3-phosphate; Hydrogen Ion; LysoPA(15:0/0:0); NAD; NADH; Oleoyl-CoA; PA(15:0/15:0); PG(16:0/16:0); PGP(15:0/15:0); Phosphate; Pyrophosphate; Tetradecanoyl-CoA ; Water

References
PMID 3027100, PMID 3755721, PMID 3015943, PMID 1721057, PMID 16682971, PMID 16141072